Aminobenzoate degradation in Aggregatibacter actinomycetemcomitans
Subsystem of 714.700 (emmamglass/ProbioticsAndWomensHealth), a genome-scale metabolic model of Aggregatibacter actinomycetemcomitans. It holds 5 reactions and 7 genes.
The model file names no subsystems; reactions are grouped by the subsystem or pathway that their identifiers have in BiGG, VMH, KEGG or MetaCyc, so a group may be only a fragment of its pathway.
The model names genes by KEGG entries, such as aao:ANH9381_0410. These are probably homologs, not this organism's own genes.

1. 3-hydroxy-5-oxohexanoyl-CoA:acetate CoA-transferase, EC 2.8.3.-, 2.8.3.8
   3-Hydroxy-5-oxohexanoate + Acetyl-CoA <=> 3-Hydroxy-5-oxohexanoyl-CoA + Acetate  (cytosol)
   Genes: aao:ANH9381_0410 or aat:D11S_0077

2. vanillin:NAD oxidoreductase, EC 1.2.1.67
   Vanillin + H2O + NAD <=> Vanillate + NADH + 2 H+  (cytosol)
   Genes: phr:C6569_00880 or pstg:E8M01_18255

3. Acylamide aminohydrolase, EC 3.5.1.4
   Benzamide + H2O => Benzoate + NH3  (cytosol)
   Genes: lagg:B0E33_10030

4. Benzoyl phosphate phosphohydrolase, EC 3.6.1.7
   Benzoyl phosphate + H2O => Phosphate + H+ + Benzoate  (cytosol)
   Genes: pecq:AD017_30410 or aat:D11S_1645

5. Anthranilate,Nadph:Oxygen Oxidoreductase (3-Hydroxylating, Deaminating), EC 1.14.13.35
   NADPH + O2 + 2 H+ + Anthranilate => 2,3-Dihydroxybenzoate + NADP + NH3  (cytosol)